PC (cumbof/muODE): lipid IVA biosynthesis (Vibrio cholerae serogroup O1 El Tor)
Organism: an organism or community that the file does not name
6 reactions and 6 genes.

1. (R)-3-Hydroxytetradecanoly-[acyl-carrier-protein]:UDP-N-acetyl-glucosamine 3-O-(3-hydroxytetradecanoyl)transferase (rxn06729_c0), EC 2.3.1.129
   UDP-N-acetylglucosamine + HMA → UDP-3-O-(beta-hydroxymyristoyl)-N-acetylglucosamine + ACP  (cytosol)
   Genes: CP102288_1_1541

2. UDP-3-O-[(3R)-3-hydroxymyristoyl]-N-acetylglucosamine amidohydrolase (rxn03146_c0), EC 3.5.1.108
   H2O + UDP-3-O-(beta-hydroxymyristoyl)-N-acetylglucosamine ⇌ Acetate + UDP-3-O-(beta-hydroxymyristoyl)-D-glucosamine  (cytosol)
   Genes: CP102288_1_1540

3. (3R)-3-hydroxymyristoyl-[acyl-carrier protein]:UDP-3-O-[(3R)-3-hydroxymyristoyl]-alpha-D-glucosamine N-acetyltransferase (rxn06723_c0), EC 2.3.1.191
   UDP-3-O-(beta-hydroxymyristoyl)-D-glucosamine + HMA → H+ + UDP-2,3-bis(3-hydroxytetradecanoyl)glucosamine + ACP  (cytosol)
   Genes: CP102288_1_1539

4. UDP-2,3-bis[(3R)-3-hydroxymyristoyl]-alpha-D-glucosamine 2,3-bis[(3R)-3-hydroxymyristoyl]-beta-D-glucosaminyl 1-phosphate phosphohydrolase (rxn03130_c0), EC 3.6.1.54
   H2O + UDP-2,3-bis(3-hydroxytetradecanoyl)glucosamine → 2 H+ + UMP + Lipid X  (cytosol)
   Genes: CP102288_1_2647

5. UDP-2,3-bis(3-hydroxytetradecanoyl)glucosamine:2,3-bis-(3-hydroxytetradecanoyl)-alpha-D-glucosaminyl-1-phosphate 2,3-bis(3-hydroxytetradecanoyl)-glucosaminyltransferase (rxn03159_c0), EC 2.4.1.182
   UDP-2,3-bis(3-hydroxytetradecanoyl)glucosamine + Lipid X ⇌ UDP + Lipid A disaccharide  (cytosol)
   Genes: CP102288_1_1615

6. ATP:2,3,2',3'-tetrakis(3-hydroxytetradecanoyl)-D-glucosaminyl-beta-D-1,6-glucosaminyl-alpha-phosphate 4-O'-phosphotransferase (rxn03181_c0), EC 2.7.1.130
   ATP + Lipid A disaccharide → H+ + ADP + Lipid IV(A)  (cytosol)
   Genes: CP102288_1_328